# Sulfur cycle - Pseudomonas sp. KU43P
KEGG pathway pskp01320
Organism: Pseudomonas sp. KU43P (Prokaryotes > Bacteria > other Gammaproteobacteria > Pseudomonas)
Projected from a reference pathway through KEGG orthologs, so not all of it need apply to this organism.
Only part of this genome's gene assignments is listed here.
Class: Pathway map

Assimilatory sulfate reduction, sulfate => H2S (module M00176, complete in this genome)
Step 1: Sulfate => Adenylyl sulfate. ATP + Sulfate <=> Diphosphate + Adenylyl sulfate (R00529, EC 2.7.7.4). Catalysed by bifunctional enzyme CysN/CysC: C (KU43P_44400); sulfate adenylyltransferase subunit 2: cysD (KU43P_44410).
Step 2: Adenylyl sulfate => 3'-Phosphoadenylyl sulfate. ATP + Adenylyl sulfate <=> ADP + 3'-Phosphoadenylyl sulfate (R00509, EC 2.7.1.25). Catalysed by bifunctional enzyme CysN/CysC: C.
Step 3: 3'-Phosphoadenylyl sulfate => Sulfite. Thioredoxin + 3'-Phosphoadenylyl sulfate <=> Thioredoxin disulfide + Sulfite + Adenosine 3',5'-bisphosphate (R02021, EC 1.8.4.8). Catalysed by phosphoadenosine phosphosulfate reductase: cysH (KU43P_36030).
Step 4: Sulfite => Hydrogen sulfide. Hydrogen sulfide + 3 NADP+ + 3 H2O <=> Sulfite + 3 NADPH + 3 H+ (R00858, EC 1.8.1.2). Catalysed by sulfite reductase (NADPH) flavoprotein alpha-component: KU43P_09280.

Further reactions
- Hydrogen sulfide => L-Cysteine. O-Acetyl-L-serine + Hydrogen sulfide <=> L-Cysteine + Acetate (R00897, EC 2.5.1.47). Catalysed by cysteine synthase: cysK (KU43P_13790).

Modules complete in this genome
- Cysteine biosynthesis, serine => cysteine (M00021)
- Assimilatory sulfate reduction, sulfate => H2S (M00176)
